KBase model GCF_000255135.1: Propanoate metabolism
Organism: Marinitoga piezophila KA3
3 reactions and 2 genes.
The model file names no subsystems; reactions are grouped by the subsystem or pathway that their identifiers have in BiGG, VMH, KEGG or MetaCyc, so a group may be only a fragment of its pathway.

1. glycerone-phosphate phosphate-lyase (methylglyoxal-forming), EC 4.2.3.3
   Glycerone-phosphate -> Phosphate + 2-Oxopropanal  (cytosol)
   Genes: MARPI_RS02750

2. ATP:propanoate phosphotransferase, EC 2.7.2.1, 2.7.2.15
   ATP + Propionate <-> ADP + Propionyl phosphate  (cytosol)
   Genes: MARPI_RS06640

3. (S)-2-Methyl-3-oxopropanoyl-CoA:pyruvate carboxyltransferase, EC 2.1.3.1
   Pyruvate + D-methylmalonyl-CoA -> Oxaloacetate + Propionyl-CoA  (cytosol)